A KEGG organism pathway
Organism: Thermotoga maritima Tma100 (Prokaryotes > Bacteria > Thermotogota > Thermotoga)
The steps and any description are KEGG's general ones. This genome's genes are matched to them by orthology.

[Reaction sequence 1 (genes listed for only part of it)]
1) Acetyl-CoA + Oxaloacetate <=> Citrate. Citrate + CoA <=> Acetyl-CoA + H2O + Oxaloacetate (R00351, EC 2.3.3.1, 2.3.3.5). Catalysed by citrate synthase: THMB_0297.
2) Citrate <=> Isocitrate. Reaction R01325 then R01900 or R01324. No gene is listed for this step.
3) Isocitrate => 2-Oxoglutarate. Isocitrate + NADP+ <=> Oxalosuccinate + NADPH + H+ (R01899, EC 1.1.1.42). Catalysed by isocitrate dehydrogenase: THMB_1172. Then: Oxalosuccinate <=> 2-Oxoglutarate + CO2 (R00268, EC 1.1.1.42). Catalysed by isocitrate dehydrogenase: THMB_1172. Alternatively: Isocitrate + NADP+ <=> 2-Oxoglutarate + CO2 + NADPH + H+ (R00267, EC 1.1.1.42). Catalysed by isocitrate dehydrogenase: THMB_1172.
4) 2-Oxoglutarate + Enzyme N6-(lipoyl)lysine => [Dihydrolipoyllysine-residue succinyltransferase] S-succinyldihydrolipoyllysine. Reaction R00621 then R03316 or R01700. No gene is listed for this step.
5) [Dihydrolipoyllysine-residue succinyltransferase] S-succinyldihydrolipoyllysine <=> Succinyl-CoA + Enzyme N6-(dihydrolipoyl)lysine. Reaction R02570. No gene is listed for this step.
6) Enzyme N6-(dihydrolipoyl)lysine <=> Enzyme N6-(lipoyl)lysine. Enzyme N6-(dihydrolipoyl)lysine + NAD+ <=> Enzyme N6-(lipoyl)lysine + NADH + H+ (R07618, EC 1.8.1.4). Catalysed by dihydrolipoyl dehydrogenase: THMB_0388.
Alternative to steps 4-5: 2-Oxoglutarate <=> Succinyl-CoA. 2 Reduced ferredoxin + Succinyl-CoA + CO2 + 2 H+ <=> 2 Oxidized ferredoxin + 2-Oxoglutarate + CoA (R01197, EC 1.2.7.11, 1.2.7.3). Catalysed by 2-oxoglutarate/2-oxoacid ferredoxin oxidoreductase subunit alpha: THMB_0900, THMB_1189, THMB_1801; 2-oxoglutarate/2-oxoacid ferredoxin oxidoreductase subunit beta: THMB_0411, THMB_1190, THMB_1802; 2-oxoglutarate ferredoxin oxidoreductase subunit delta: THMB_0901, THMB_1800; 2-oxoglutarate ferredoxin oxidoreductase subunit gamma: THMB_0412, THMB_1803.
7) Succinyl-CoA <=> Succinate. Reaction R00405 or R00432 or R00727 or R10343. No gene is listed for this step.
8) Succinate <=> Fumarate. Reaction R02164. No gene is listed for this step.
9) Fumarate <=> (S)-Malate. (S)-Malate <=> Fumarate + H2O (R01082, EC 4.2.1.2). Catalysed by fumarate hydratase subunit alpha: THMB_0553; fumarate hydratase subunit beta: THMB_0554.
10) (S)-Malate => Oxaloacetate. Reaction R00342 or R00361. No gene is listed for this step.

[Further reactions]
Pyruvate <=> Acetyl-CoA. 2 Reduced ferredoxin + Acetyl-CoA + CO2 + 2 H+ <=> 2 Oxidized ferredoxin + Pyruvate + CoA (R01196, EC 1.2.7.1, 1.2.7.11). Catalysed by pyruvate ferredoxin oxidoreductase alpha subunit: porA (THMB_0013); pyruvate ferredoxin oxidoreductase beta subunit: THMB_0014; pyruvate ferredoxin oxidoreductase delta subunit: THMB_0012; pyruvate ferredoxin oxidoreductase gamma subunit: THMB_0011; 2-oxoglutarate/2-oxoacid ferredoxin oxidoreductase subunit alpha: THMB_0900, THMB_1189, THMB_1801; 2-oxoglutarate/2-oxoacid ferredoxin oxidoreductase subunit beta: THMB_0411, THMB_1190, THMB_1802.

[Compounds on the reference map, across all species]
Pyruvate; Acetyl-CoA; 2-Oxoglutarate; Oxaloacetate; Succinate; Thiamin diphosphate; Phosphoenolpyruvate; Succinyl-CoA; Fumarate; (S)-Malate; Citrate; Isocitrate; cis-Aconitate; 2-(alpha-Hydroxyethyl)thiamine diphosphate; Oxalosuccinate; 3-Carboxy-1-hydroxypropyl-ThPP; Enzyme N6-(lipoyl)lysine; Enzyme N6-(dihydrolipoyl)lysine; [Dihydrolipoyllysine-residue succinyltransferase] S-succinyldihydrolipoyllysine; [Dihydrolipoyllysine-residue acetyltransferase] S-acetyldihydrolipoyllysine

Name of this pathway: Citrate cycle (TCA cycle) - Thermotoga maritima Tma100
KEGG pathway tmq00020
Class: Metabolism > Carbohydrate metabolism

The citrate cycle (TCA cycle, Krebs cycle) is an important aerobic pathway for the final steps of the oxidation of carbohydrates and fatty acids. The cycle starts with acetyl-CoA, the activated form of acetate, derived from glycolysis and pyruvate oxidation for carbohydrates and from beta oxidation of fatty acids. The two-carbon acetyl group in acetyl-CoA is transferred to the four-carbon compound of oxaloacetate to form the six-carbon compound of citrate. In a series of reactions two carbons in citrate are oxidized to CO2 and the reaction pathway supplies NADH for use in the oxidative phosphorylation and other metabolic processes. The pathway also supplies important precursor metabolites including 2-oxoglutarate. At the end of the cycle the remaining four-carbon part is transformed back to oxaloacetate. According to the genome sequence data, many organisms seem to lack genes for the full cycle, but contain genes for specific segments.

[Modules complete in this genome]
Pyruvate oxidation, pyruvate => acetyl-CoA (M00307)

[Related pathways]
Glycolysis / Gluconeogenesis; Ascorbate and aldarate metabolism; Fatty acid biosynthesis; Fatty acid degradation; Oxidative phosphorylation; Arginine biosynthesis; Alanine, aspartate and glutamate metabolism; Valine, leucine and isoleucine degradation; Tyrosine metabolism; D-Amino acid metabolism; Glyoxylate and dicarboxylate metabolism
